Biopterin metabolism in Homo sapiens
Subsystem of ecModel_batch (SysBioChalmers/EnzymeConstrained_humanModels), a genome-scale metabolic model of Homo sapiens. It holds 64 reactions and 6 genes.

reaction | equation | compartment | EC | gene rule | PMID
(No1) | GTP [cytosol] + H2O [cytosol] + 0.0071225 prot_P30793 [extracellular] => 6-[(1S,2R)-1,2-dihydroxy-3-triphosphooxypropyl]-7,8-dihydropterin [cytosol] + formate [cytosol] + H+ [cytosol] | several | - | GCH1 | -
(No1) | 6-[(1S,2R)-1,2-dihydroxy-3-triphosphooxypropyl]-7,8-dihydropterin [cytosol] + 0.0086806 prot_Q03393 [extracellular] => 6-pyruvoyltetrahydropterin [cytosol] + triphosphate [cytosol] | several | - | PTS | -
(No1) | 6-pyruvoyltetrahydropterin [cytosol] + 2 H+ [cytosol] + 2 NADPH [cytosol] + 0.00017253 prot_P35270 [extracellular] => 2 NADP+ [cytosol] + tetrahydrobiopterin [cytosol] | several | - | SPR | -
(reversible) (No1) | 2 NADP+ [cytosol] + tetrahydrobiopterin [cytosol] + 0.00017253 prot_P35270 [extracellular] => 6-pyruvoyltetrahydropterin [cytosol] + 2 H+ [cytosol] + 2 NADPH [cytosol] | several | - | SPR | -
(No1) | 6-pyruvoyltetrahydropterin [cytosol] + H+ [cytosol] + NADPH [cytosol] + 0.00017253 prot_P35270 [extracellular] => 6-lactoyl-5,6,7,8-tetrahydropterin [cytosol] + NADP+ [cytosol] | several | - | SPR | -
(No1) | 6-lactoyl-5,6,7,8-tetrahydropterin [cytosol] + H+ [cytosol] + NADPH [cytosol] + 0.00017253 prot_P35270 [extracellular] => NADP+ [cytosol] + tetrahydrobiopterin [cytosol] | several | - | SPR | -
(reversible) (No1) | NADP+ [cytosol] + tetrahydrobiopterin [cytosol] + 1.3889e-06 prot_P09417 [extracellular] => dihydrobiopterin [cytosol] + H+ [cytosol] + NADPH [cytosol] | several | - | QDPR | -
(No1) | dihydrobiopterin [cytosol] + H+ [cytosol] + NADPH [cytosol] + 1.3889e-05 prot_P09417 [extracellular] => NADP+ [cytosol] + tetrahydrobiopterin [cytosol] | several | - | QDPR | -
(reversible) (No1) | 6-[(1S,2R)-1,2-dihydroxy-3-triphosphooxypropyl]-7,8-dihydropterin [cytosol] + H2O [cytosol] + 0.0071225 prot_P30793 [extracellular] => 2,5-diamino-6-(5-triphosphoryl-3,4-trihydroxy-2-oxopentyl)-amino-4-oxopyrimidine [cytosol] | several | - | GCH1 | -
(No1) | 2,5-diamino-6-(5-triphosphoryl-3,4-trihydroxy-2-oxopentyl)-amino-4-oxopyrimidine [cytosol] + 0.0071225 prot_P30793 [extracellular] => 6-[(1S,2R)-1,2-dihydroxy-3-triphosphooxypropyl]-7,8-dihydropterin [cytosol] + H2O [cytosol] | several | - | GCH1 | -
(No1) | 2,5-diamino-6-(5-triphosphoryl-3,4-trihydroxy-2-oxopentyl)-amino-4-oxopyrimidine [cytosol] + 0.0071225 prot_P30793 [extracellular] => 2,5-diaminopyrimidine nucleoside triphosphate [cytosol] | several | - | GCH1 | -
(No1) | 2,5-diaminopyrimidine nucleoside triphosphate [cytosol] + formate [cytosol] + H+ [cytosol] + 0.0071225 prot_P30793 [extracellular] => formamidopyrimidine nucleoside triphosphate [cytosol] + H2O [cytosol] | several | - | GCH1 | -
(reversible) (No1) | formamidopyrimidine nucleoside triphosphate [cytosol] + H2O [cytosol] + 0.0071225 prot_P30793 [extracellular] => 2,5-diaminopyrimidine nucleoside triphosphate [cytosol] + formate [cytosol] + H+ [cytosol] | several | - | GCH1 | -
(reversible) (No1) | 2,5-diaminopyrimidine nucleoside triphosphate [cytosol] + 0.0071225 prot_P30793 [extracellular] => 2,5-diamino-6-(5-triphosphoryl-3,4-trihydroxy-2-oxopentyl)-amino-4-oxopyrimidine [cytosol] | several | - | GCH1 | -
(No1) | GTP [nucleus] + H2O [nucleus] + 0.0071225 prot_P30793 [extracellular] => 6-[(1S,2R)-1,2-dihydroxy-3-triphosphooxypropyl]-7,8-dihydropterin [nucleus] + formate [nucleus] + H+ [nucleus] | several | - | GCH1 | -
(No1) | 6-[(1S,2R)-1,2-dihydroxy-3-triphosphooxypropyl]-7,8-dihydropterin [nucleus] + 0.0086806 prot_Q03393 [extracellular] => 6-pyruvoyltetrahydropterin [nucleus] + triphosphate [nucleus] | several | - | PTS | -
(No1) | 6-pyruvoyltetrahydropterin [nucleus] + 2 H+ [nucleus] + 2 NADPH [nucleus] + 0.00017253 prot_P35270 [extracellular] => 2 NADP+ [nucleus] + tetrahydrobiopterin [nucleus] | several | - | SPR | -
(reversible) (No1) | 6-[(1S,2R)-1,2-dihydroxy-3-triphosphooxypropyl]-7,8-dihydropterin [nucleus] + H2O [nucleus] + 0.0071225 prot_P30793 [extracellular] => 2,5-diamino-6-(5-triphosphoryl-3,4-trihydroxy-2-oxopentyl)-amino-4-oxopyrimidine [nucleus] | several | - | GCH1 | -
(No1) | 2,5-diamino-6-(5-triphosphoryl-3,4-trihydroxy-2-oxopentyl)-amino-4-oxopyrimidine [nucleus] + 0.0071225 prot_P30793 [extracellular] => 6-[(1S,2R)-1,2-dihydroxy-3-triphosphooxypropyl]-7,8-dihydropterin [nucleus] + H2O [nucleus] | several | - | GCH1 | -
(No1) | 2,5-diamino-6-(5-triphosphoryl-3,4-trihydroxy-2-oxopentyl)-amino-4-oxopyrimidine [nucleus] + 0.0071225 prot_P30793 [extracellular] => 2,5-diaminopyrimidine nucleoside triphosphate [nucleus] | several | - | GCH1 | -
(No1) | 2,5-diaminopyrimidine nucleoside triphosphate [nucleus] + formate [nucleus] + H+ [nucleus] + 0.0071225 prot_P30793 [extracellular] => formamidopyrimidine nucleoside triphosphate [nucleus] + H2O [nucleus] | several | - | GCH1 | -
(reversible) (No1) | formamidopyrimidine nucleoside triphosphate [nucleus] + H2O [nucleus] + 0.0071225 prot_P30793 [extracellular] => 2,5-diaminopyrimidine nucleoside triphosphate [nucleus] + formate [nucleus] + H+ [nucleus] | several | - | GCH1 | -
(reversible) (No1) | 2,5-diaminopyrimidine nucleoside triphosphate [nucleus] + 0.0071225 prot_P30793 [extracellular] => 2,5-diamino-6-(5-triphosphoryl-3,4-trihydroxy-2-oxopentyl)-amino-4-oxopyrimidine [nucleus] | several | - | GCH1 | -
(No1) | GTP [cytosol] + H2O [cytosol] + 0.0071225 prot_P30793 [extracellular] => formamidopyrimidine nucleoside triphosphate [cytosol] | several | - | GCH1 | -
(No1) | GTP [nucleus] + H2O [nucleus] + 0.0071225 prot_P30793 [extracellular] => formamidopyrimidine nucleoside triphosphate [nucleus] | several | - | GCH1 | -
(arm) | 4alpha-hydroxytetrahydrobiopterin => pmet_HMR_4539 | cytosol | - | PCBD2 or PCBD1 | -
(No1) | pmet_HMR_4539 [cytosol] + 1.1574e-05 prot_Q9H0N5 [extracellular] => H2O [cytosol] + O2-4a-cyclic-tetrahydrobiopterin [cytosol] | several | - | PCBD2 | -
(arm) | O2-4a-cyclic-tetrahydrobiopterin => pmet_HMR_4541 | cytosol | - | PCBD2 or PCBD1 | -
(No1) | 1.1574e-05 prot_Q9H0N5 [extracellular] + pmet_HMR_4541 [cytosol] => quinonoid dihydrobiopterin [cytosol] | several | - | PCBD2 | -
(reversible) (arm) | quinonoid dihydrobiopterin => pmet_HMR_4541_REV | cytosol | - | PCBD2 or PCBD1 | -
(reversible) (No1) | 1.1574e-05 prot_Q9H0N5 [extracellular] + pmet_HMR_4541_REV [cytosol] => O2-4a-cyclic-tetrahydrobiopterin [cytosol] | several | - | PCBD2 | -
(reversible) (arm) | H2O + O2-4a-cyclic-tetrahydrobiopterin => pmet_HMR_4539_REV | cytosol | - | PCBD2 or PCBD1 | -
(reversible) (No1) | 1.1574e-05 prot_Q9H0N5 [extracellular] + pmet_HMR_4539_REV [cytosol] => 4alpha-hydroxytetrahydrobiopterin [cytosol] | several | - | PCBD2 | -
(arm) | 4alpha-hydroxytetrahydrobiopterin => pmet_HMR_4543 | cytosol | - | PCBD2 or PCBD1 | -
(No1) | 1.1574e-05 prot_Q9H0N5 [extracellular] + pmet_HMR_4543 [cytosol] => H2O [cytosol] + quinonoid dihydrobiopterin [cytosol] | several | - | PCBD2 | -
(reversible) (arm) | H2O + quinonoid dihydrobiopterin => pmet_HMR_4543_REV | cytosol | - | PCBD2 or PCBD1 | -
(reversible) (No1) | 1.1574e-05 prot_Q9H0N5 [extracellular] + pmet_HMR_4543_REV [cytosol] => 4alpha-hydroxytetrahydrobiopterin [cytosol] | several | - | PCBD2 | -
(arm) | 4alpha-hydroxytetrahydrobiopterin => pmet_HMR_8538 | cytosol | - | PCBD2 or PCBD1 | -
(No1) | 1.1574e-05 prot_Q9H0N5 [extracellular] + pmet_HMR_8538 [cytosol] => dihydrobiopterin [cytosol] + H2O [cytosol] | several | - | PCBD2 | -
(No2) | 1.1574e-05 prot_P61457 [extracellular] + pmet_HMR_8538 [cytosol] => dihydrobiopterin [cytosol] + H2O [cytosol] | several | - | PCBD1 | -
(reversible) (No2) | 1.1574e-05 prot_P61457 [extracellular] + pmet_HMR_4543_REV [cytosol] => 4alpha-hydroxytetrahydrobiopterin [cytosol] | several | - | PCBD1 | -
(No2) | 1.1574e-05 prot_P61457 [extracellular] + pmet_HMR_4543 [cytosol] => H2O [cytosol] + quinonoid dihydrobiopterin [cytosol] | several | - | PCBD1 | -
(reversible) (No2) | 1.1574e-05 prot_P61457 [extracellular] + pmet_HMR_4539_REV [cytosol] => 4alpha-hydroxytetrahydrobiopterin [cytosol] | several | - | PCBD1 | -
(reversible) (No2) | 1.1574e-05 prot_P61457 [extracellular] + pmet_HMR_4541_REV [cytosol] => O2-4a-cyclic-tetrahydrobiopterin [cytosol] | several | - | PCBD1 | -
(No2) | 1.1574e-05 prot_P61457 [extracellular] + pmet_HMR_4541 [cytosol] => quinonoid dihydrobiopterin [cytosol] | several | - | PCBD1 | -
(No2) | pmet_HMR_4539 [cytosol] + 1.1574e-05 prot_P61457 [extracellular] => H2O [cytosol] + O2-4a-cyclic-tetrahydrobiopterin [cytosol] | several | - | PCBD1 | -
(arm) | 4alpha-hydroxytetrahydrobiopterin => pmet_HMR_4540 | nucleus | - | PCBD2 or PCBD1 | -
(No1) | 1.1574e-05 prot_Q9H0N5 [extracellular] + pmet_HMR_4540 [nucleus] => H2O [nucleus] + O2-4a-cyclic-tetrahydrobiopterin [nucleus] | several | - | PCBD2 | -
(arm) | O2-4a-cyclic-tetrahydrobiopterin => pmet_HMR_4542 | nucleus | - | PCBD2 or PCBD1 | -
(No1) | 1.1574e-05 prot_Q9H0N5 [extracellular] + pmet_HMR_4542 [nucleus] => quinonoid dihydrobiopterin [nucleus] | several | - | PCBD2 | -
(reversible) (arm) | quinonoid dihydrobiopterin => pmet_HMR_4542_REV | nucleus | - | PCBD2 or PCBD1 | -
(reversible) (No1) | 1.1574e-05 prot_Q9H0N5 [extracellular] + pmet_HMR_4542_REV [nucleus] => O2-4a-cyclic-tetrahydrobiopterin [nucleus] | several | - | PCBD2 | -
(reversible) (arm) | H2O + O2-4a-cyclic-tetrahydrobiopterin => pmet_HMR_4540_REV | nucleus | - | PCBD2 or PCBD1 | -
(reversible) (No1) | 1.1574e-05 prot_Q9H0N5 [extracellular] + pmet_HMR_4540_REV [nucleus] => 4alpha-hydroxytetrahydrobiopterin [nucleus] | several | - | PCBD2 | -
(arm) | 4alpha-hydroxytetrahydrobiopterin => pmet_HMR_4544 | nucleus | - | PCBD2 or PCBD1 | -
(No1) | 1.1574e-05 prot_Q9H0N5 [extracellular] + pmet_HMR_4544 [nucleus] => H2O [nucleus] + quinonoid dihydrobiopterin [nucleus] | several | - | PCBD2 | -
(reversible) (arm) | H2O + quinonoid dihydrobiopterin => pmet_HMR_4544_REV | nucleus | - | PCBD2 or PCBD1 | -
(reversible) (No1) | 1.1574e-05 prot_Q9H0N5 [extracellular] + pmet_HMR_4544_REV [nucleus] => 4alpha-hydroxytetrahydrobiopterin [nucleus] | several | - | PCBD2 | -
(reversible) (No2) | 1.1574e-05 prot_P61457 [extracellular] + pmet_HMR_4544_REV [nucleus] => 4alpha-hydroxytetrahydrobiopterin [nucleus] | several | - | PCBD1 | -
(No2) | 1.1574e-05 prot_P61457 [extracellular] + pmet_HMR_4544 [nucleus] => H2O [nucleus] + quinonoid dihydrobiopterin [nucleus] | several | - | PCBD1 | -
(reversible) (No2) | 1.1574e-05 prot_P61457 [extracellular] + pmet_HMR_4540_REV [nucleus] => 4alpha-hydroxytetrahydrobiopterin [nucleus] | several | - | PCBD1 | -
(reversible) (No2) | 1.1574e-05 prot_P61457 [extracellular] + pmet_HMR_4542_REV [nucleus] => O2-4a-cyclic-tetrahydrobiopterin [nucleus] | several | - | PCBD1 | -
(No2) | 1.1574e-05 prot_P61457 [extracellular] + pmet_HMR_4542 [nucleus] => quinonoid dihydrobiopterin [nucleus] | several | - | PCBD1 | -
(No2) | 1.1574e-05 prot_P61457 [extracellular] + pmet_HMR_4540 [nucleus] => H2O [nucleus] + O2-4a-cyclic-tetrahydrobiopterin [nucleus] | several | - | PCBD1 | -